Lysine degradation - Plasmodium falciparum HB3
KEGG pathway pfh00310
Organism: Plasmodium falciparum HB3 (Eukaryotes > Protists > Alveolates > Apicomplexans)
Derived from the reference map by orthology, which does not show that the pathway is active here.
Class: Metabolism > Amino acid metabolism

Reactions:
  Acetoacetyl-CoA => Acetyl-CoA. 2 Acetyl-CoA <=> CoA + Acetoacetyl-CoA (R00238, EC 2.3.1.9). Catalysed by acetyl-CoA C-acetyltransferase: PFHG_03391.
  [Dihydrolipoyllysine-residue succinyltransferase] S-glutaryldihydrolipoyllysine => Glutaryl-CoA. Glutaryl-CoA + Enzyme N6-(dihydrolipoyl)lysine <=> CoA + [Dihydrolipoyllysine-residue succinyltransferase] S-glutaryldihydrolipoyllysine (R02571, EC 2.3.1.61). Catalysed by 2-oxoglutarate dehydrogenase E2 component (dihydrolipoamide succinyltransferase): PFHG_04508.
  Enzyme N6-(dihydrolipoyl)lysine => Enzyme N6-(lipoyl)lysine. Enzyme N6-(dihydrolipoyl)lysine + NAD+ <=> Enzyme N6-(lipoyl)lysine + NADH + H+ (R07618, EC 1.8.1.4). Catalysed by dihydrolipoyl dehydrogenase: PFHG_01031.
  Protein lysine => Protein N6-methyl-L-lysine. Protein lysine + S-Adenosyl-L-methionine <=> Protein N6-methyl-L-lysine + S-Adenosyl-L-homocysteine (R03875, EC 2.1.1.361). Catalysed by [histone H4]-lysine20 N-methyltransferase SETD8: PFHG_00728.
